Exchange and demand reactions in an organism or community that the file does not name
Subsystem of 267671.5.cop (O2U/Lepto-Gluc-Metab), a genome-scale metabolic model of an organism or community that the file does not name. It holds 42 reactions.

Boundary reactions, extracellular, both ways: Mn2+; L-Leucine; K+; L-Tryptophan; L-Tyrosine; BIOT; PAN; L-Lysine; Fe2+; Co2+; Folate; HYXN; L-Arginine; Cl-; Thiamin; Pyridoxol; Mg; L-Methionine; L-Valine; L-Proline; L-Isoleucine; Na+; Riboflavin; L-Histidine; Ca2+; L-Glutamate; Phosphate; L-Cysteine; Nicotinamide; L-Alanine; L-Asparagine; L-Aspartate; L-Glutamine; Glycine; L-Phenylalanine; L-Serine; L-Threonine; D-Glucose.

Boundary reactions, cytosol, both ways: Oxalosuccinate; H2CO3; N2.

Boundary reactions, cytosol, leaves the system: Biomass.